AGORA2 Escherichia coli KTE163: Ubiquinone and other terpenoid-quinone biosynthesis
Organism: Escherichia coli KTE163
28 reactions and 17 genes.

1. oxidoreductase, EC 1.14.13.-
   2-Octaprenyl-3-methyl-6-methoxy-1,4-benzoquinone + Nicotinamide adenine dinucleotide phosphate - reduced + O2 => Water + Nicotinamide adenine dinucleotide phosphate + 2-Octaprenyl-3-methyl-5-hydroxy-6-methoxy-1,4-benzoquinone  (cytosol)
   Genes: 1169396.3.797_16.peg
   MetaNetX MNXR60025

2. 3-demethylubiquinone-9 3-o-methyltransferase, EC 2.1.1.64
   S-Adenosyl-L-methionine + 2-Octaprenyl-3-methyl-5-hydroxy-6-methoxy-1,4-benzoquinone <=> S-Adenosyl-L-homocysteine + Ubiquinone-8  (cytosol)
   Genes: 1169396.3.2589_11.peg or 1169396.3.2589_11.peg
   MetaNetX MNXR85363

3. S-adenosylmethione,2-demthylmenaquinone methyltransferase (menaquinone 7)
   S-Adenosyl-L-homocysteine + Menaquinol 7 + Nicotinamide adenine dinucleotide phosphate => 2-Demethylmenaquinone 7 + S-Adenosyl-L-methionine + Nicotinamide adenine dinucleotide phosphate - reduced  (cytosol)
   MetaNetX MNXR93929

4. 1,4-dihydroxy-2-naphthoate polyprenyltransferase, EC 2.5.1.74
   2-Demethylmenaquinone 7 + Carbon dioxide + Nicotinamide adenine dinucleotide - reduced + Diphosphate => 1,4-Dihydroxy-2-naphthoate + all-trans-Heptaprenyl diphosphate + Nicotinamide adenine dinucleotide  (cytosol)
   MetaNetX MNXR79883

5. 1,4-dihydroxy-2-naphthoate octaprenyltransferase
   1,4-Dihydroxy-2-naphthoate + all-trans-Octaprenyl diphosphate => 2-Demethylmenaquinone 8 + Carbon dioxide + proton + Diphosphate  (cytosol)
   Genes: 1169396.3.4353.peg

6. S-adenosylmethione:2-demthylmenaquinone methyltransferase (menaquinone 8)
   2-Demethylmenaquinone 8 + S-Adenosyl-L-methionine <=> S-Adenosyl-L-homocysteine + proton + Menaquinone 8  (cytosol)
   Genes: 1169396.3.4254.peg
   MetaNetX MNXR68360

7. 1,4-dihydroxy-2-naphthoate octaprenyltransferase, EC 2.5.1.74
   1,4-Dihydroxy-2-naphthoate + proton + all-trans-Octaprenyl diphosphate => 2-Demethylmenaquinol 8 + Carbon dioxide + Diphosphate  (cytosol)
   MetaNetX MNXR55224

8. S-adenosylmethione:2-demthylmenaquinole methyltransferase (menaquinone 8), EC 2.1.1.163
   2-Demethylmenaquinol 8 + S-Adenosyl-L-methionine => S-Adenosyl-L-homocysteine + proton + Menaquinol 8  (cytosol)
   MetaNetX MNXR710

9. 3-Dimethylubiquinonol 3-methyltransferase, EC 2.1.1.64
   2-Octaprenyl-3-methyl-5-hydroxy-6-methoxy-1,4-benzoquinol + S-Adenosyl-L-methionine => S-Adenosyl-L-homocysteine + proton + Ubiquinol-8  (cytosol)
   MetaNetX MNXR1632

10. 2-octaprenyl-6-hydroxyphenol methylase, EC 2.1.1.222, 2.1.1.64
   2-Octaprenyl-6-hydroxyphenol + S-Adenosyl-L-methionine => 2-Octaprenyl-6-methoxyphenol + S-Adenosyl-L-homocysteine + proton  (cytosol)
   Genes: 1169396.3.2589_11.peg or 1169396.3.2589_11.peg
   MetaNetX MNXR3953

11. 2-octaprenyl-6-methoxyphenol hydroxylase, EC 1.14.13.-
   2-Octaprenyl-6-methoxyphenol + O2 => 2-Octaprenyl-6-methoxy-1,4-benzoquinone + Water  (cytosol)
   Genes: 1169396.3.3253.peg
   MetaNetX MNXR80794

12. 2-octaprenyl-6-methoxyphenol hydroxylase (anaerobic), EC 1.14.13.-
   2-Octaprenyl-6-methoxyphenol + 2 ATP + 3 Water + Nicotinamide adenine dinucleotide => 2-Octaprenyl-6-methoxy-1,4-benzoquinol + 2 ADP + 3 proton + Nicotinamide adenine dinucleotide - reduced + 2 hydrogenphosphate  (cytosol)

13. 2-Octaprenyl-6-methoxy-benzoquinol methylase, EC 2.1.1.201
   2-Octaprenyl-6-methoxy-1,4-benzoquinol + S-Adenosyl-L-methionine => 2-Octaprenyl-3-methyl-6-methoxy- 1,4-benzoquinol + S-Adenosyl-L-homocysteine + proton  (cytosol)
   MetaNetX MNXR69584

14. 2-Octaprenyl-3-methyl-6-methoxy-1,4-benzoquinol hydroxylase (anaerobic), EC 1.14.13.-
   2-Octaprenyl-3-methyl-6-methoxy- 1,4-benzoquinol + 2 ATP + 3 Water + Nicotinamide adenine dinucleotide => 2-Octaprenyl-3-methyl-5-hydroxy-6-methoxy-1,4-benzoquinol + 2 ADP + 3 proton + Nicotinamide adenine dinucleotide - reduced + 2 hydrogenphosphate  (cytosol)
   MetaNetX MNXR69587

15. Chorismate pyruvate lyase, EC 4.1.3.40
   chorismate => 4-hydroxybenzoate + Pyruvate  (cytosol)
   Genes: 1169396.3.4473_1.peg
   MetaNetX MNXR1161

16. Hydroxybenzoate octaprenyltransferase, EC 2.5.1.39
   4-hydroxybenzoate + all-trans-Octaprenyl diphosphate => 3-Octaprenyl-4-hydroxybenzoate + Diphosphate  (cytosol)
   Genes: 1169396.3.4474_4.peg
   MetaNetX MNXR55621

17. Octaprenyl-hydroxybenzoate decarboxylase, EC 4.1.1.-
   3-Octaprenyl-4-hydroxybenzoate + proton => 2-Octaprenylphenol + Carbon dioxide  (cytosol)
   Genes: 1169396.3.4262_6.peg
   MetaNetX MNXR3978

18. R04987, EC 1.14.13.-
   2-Octaprenylphenol + proton + Nicotinamide adenine dinucleotide phosphate - reduced + O2 => 2-Octaprenyl-6-hydroxyphenol + Water + Nicotinamide adenine dinucleotide phosphate  (cytosol)
   Genes: 1169396.3.3252.peg
   MetaNetX MNXR15867

19. 2-Octaprenylphenol hydroxylase (anaerobic)
   2-Octaprenylphenol + 2 ATP + 3 Water + Nicotinamide adenine dinucleotide => 2-Octaprenyl-6-hydroxyphenol + 2 ADP + 3 proton + Nicotinamide adenine dinucleotide - reduced + 2 hydrogenphosphate  (cytosol)
   MetaNetX MNXR3981

20. 2 succinyl 6 hydroxy 2 4 cyclohexadiene 1 carboxylate synthase, EC 4.2.99.20, 2.2.1.9
   2-Oxoglutarate + proton + Isochorismate <=> 2-Succinyl-6-hydroxy-2,4-cyclohexadiene-1-carboxylate + Carbon dioxide + Pyruvate  (cytosol)
   MetaNetX MNXR27537

21. O-succinylbenzoate-CoA synthase, EC 4.2.1.-
   2-Succinyl-6-hydroxy-2,4-cyclohexadiene-1-carboxylate => Water + o-Succinylbenzoate  (cytosol)
   Genes: 1169396.3.2618.peg
   MetaNetX MNXR4945

22. o-succinylbenzoate-CoA ligase, EC 6.2.1.26
   ATP + Coenzyme A + o-Succinylbenzoate => AMP + Diphosphate + O-Succinylbenzoyl-CoA  (cytosol)
   Genes: 1169396.3.2617.peg
   MetaNetX MNXR4944

23. 1,4-dihydroxy-2-naphthoyl-CoA synthase
   proton + O-Succinylbenzoyl-CoA => 1,4-Dihydroxy-2-naphthoyl-CoA + Water  (cytosol)
   Genes: WKG_RS10765

24. 1,4-dihydroxy-2-naphthoyl-CoA hydrolase
   1,4-Dihydroxy-2-naphthoyl-CoA + Water => Coenzyme A + 1,4-Dihydroxy-2-naphthoate + proton  (cytosol)
   Genes: 1169396.3.1976.peg

25. naphthoate synthase, EC 4.1.3.36
   O-Succinylbenzoyl-CoA => Coenzyme A + 1,4-Dihydroxy-2-naphthoate  (cytosol)
   Genes: 1169396.3.2619.peg
   MetaNetX MNXR3857

26. isochorismate synthase, EC 5.4.99.6
   chorismate <=> Isochorismate  (cytosol)
   Genes: 1169396.3.2622.peg
   MetaNetX MNXR3070

27. 2-succinyl-5-enolpyruvyl-6-hydroxy-3-cyclohexene-1-carboxylic-acid synthase, EC 2.2.1.9
   2-Oxoglutarate + proton + Isochorismate => 2-Succinyl-5-enolpyruvyl-6-hydroxy-3-cyclohexene-1-carboxylate + Carbon dioxide  (cytosol)
   Genes: 1169396.3.2621.peg
   MetaNetX MNXR57284

28. 2-succinyl-6-hydroxy-2,4-cyclohexadiene-1-carboxylate synthase, EC 4.2.99.20
   2-Succinyl-5-enolpyruvyl-6-hydroxy-3-cyclohexene-1-carboxylate => 2-Succinyl-6-hydroxy-2,4-cyclohexadiene-1-carboxylate + Pyruvate  (cytosol)
   Genes: 1169396.3.2620.peg
   MetaNetX MNXR57288

Genes: 1169396.3.797_16.peg, 1169396.3.3253.peg, 1169396.3.4254.peg, 1169396.3.4473_1.peg, 1169396.3.4353.peg, WKG_RS10765, 1169396.3.2589_11.peg, 1169396.3.4474_4.peg, 1169396.3.2622.peg, 1169396.3.1976.peg, 1169396.3.3252.peg, 1169396.3.2619.peg, 1169396.3.4262_6.peg, 1169396.3.2621.peg, 1169396.3.2620.peg, 1169396.3.2617.peg, 1169396.3.2618.peg